AGORA2 Salmonella enterica subsp enterica serovar Newport str CVM 35199: Fatty acid oxidation
Organism: Salmonella enterica subsp enterica serovar Newport str CVM 35199
21 reactions and 21 genes.

1. acetyl-CoA C-acyltransferase (butanoyl-CoA) (r), EC 2.3.1.16
   Acetyl-CoA + Butanoyl-CoA <-> 3-Oxohexanoyl-CoA + CoA  (cytosol)
   Genes: (SEEN199_RS30680 or SEEN199_RS24245 or WP_001248130.1 or WP_000438783.1) or (SEEN199_RS30680 or WP_000665980.1 or SEEN199_RS33660 or SEEN199_RS24245)
   MetaNetX MNXR343

2. acetyl-CoA C-acyltransferase (hexanoyl-CoA) (r), EC 2.3.1.16
   Acetyl-CoA + Hexanoyl-CoA (n-C6:0CoA) <-> 3-Oxooctanoyl-CoA + CoA  (cytosol)
   Genes: WP_001248130.1 or SEEN199_RS24245 or SEEN199_RS30680 or WP_000438783.1
   MetaNetX MNXR344

3. acetyl-CoA C-acyltransferase (octanoyl-CoA) (r), EC 2.3.1.16
   Acetyl-CoA + Octanoyl-CoA (n-C8:0CoA) <-> 3-Oxodecanoyl-CoA + CoA  (cytosol)
   Genes: WP_000438783.1 or SEEN199_RS30680 or WP_001248130.1 or SEEN199_RS24245
   MetaNetX MNXR345

4. acetyl-CoA C-acyltransferase (decanoyl-CoA) (r), EC 2.3.1.16
   Acetyl-CoA + Decanoyl-CoA (n-C10:0CoA) <-> 3-Oxododecanoyl-CoA + CoA  (cytosol)
   Genes: WP_000438783.1 or SEEN199_RS30680 or SEEN199_RS24245 or WP_001248130.1
   MetaNetX MNXR346

5. acetyl-CoA C-acyltransferase (dodecanoyl-CoA) (r), EC 2.3.1.16
   Acetyl-CoA + Dodecanoyl-CoA (n-C12:0CoA) <-> 3-Oxotetradecanoyl-CoA + CoA  (cytosol)
   Genes: WP_000438783.1 or SEEN199_RS30680 or WP_001248130.1 or SEEN199_RS24245
   MetaNetX MNXR347

6. acetyl-CoA C-acyltransferase (tetradecanoyl-CoA) (r), EC 2.3.1.16
   Acetyl-CoA + Tetradecanoyl-CoA (n-C14:0CoA) <-> 3-oxopalmitoyl-CoA(4-) + CoA  (cytosol)
   Genes: WP_000438783.1 or SEEN199_RS24245 or WP_001248130.1 or SEEN199_RS30680
   MetaNetX MNXR348

7. O-Acylcarnitine acylhydrolase
   H2O + O-Acylcarnitine <-> R total + L-Carnitine + H+  (cytosol)
   Genes: WP_000815461.1 or SEEN199_RS28585

8. crotonobetainyl-CoA: carnitine CoA transferase, EC 2.8.3.21
   L-Carnitine + crotonobetainyl-CoA <-> L-Carnitinyl-CoA + crotonobetaine  (cytosol)
   Genes: SEEN199_RS44280
   MetaNetX MNXR94174

9. Butyrobetainyl-CoA conversion to crotonobetainyl-CoA
   gamma-butyrobetainyl-CoA + NAD+ <-> crotonobetainyl-CoA + H+ + NADH  (cytosol)

10. Acylcoa Hydrolase, Cis, Cis-11, 14-Eicosadienoyl Coenzyme A
   cis,cis-11,14-eicosadienoyl-CoA + H2O -> CoA + Cis,Cis-11,14-Eicosadienoic Acid + H+  (cytosol)
   Genes: SEEN199_RS28315 or WP_000425484.1

11. (13Z,16Z)-Docosadi-13,16-enoyl-CoA hydrolase
   (13Z,16Z)-Docosadi-13,16-enoyl-CoA + H2O <-> CoA + 13,16-Docosadienoic acid + 2 H+  (cytosol)
   Genes: SEEN199_RS28315 or WP_000425484.1

12. fatty-acyl-ACP hydrolase, EC 3.1.2.21
   H2O + Octanoyl-ACP (n-C8:0ACP) -> acyl carrier protein + H+ + octanoate (n-C8:0)  (cytosol)
   Genes: SEEN199_RS28315 or WP_000425484.1
   MetaNetX MNXR82687

13. Acetyl Coenzyme A Acp Transacylase, EC 2.3.1.38
   acyl carrier protein + Acetyl-CoA <-> Acetyl-ACP + CoA  (cytosol)
   Genes: SEEN199_RS43825 and SEEN199_RS43805
   MetaNetX MNXR35617

14. fatty-acyl-ACP hydrolase
   Decanoyl-ACP (n-C10:0ACP) + H2O <-> acyl carrier protein + caprate + H+  (cytosol)
   Genes: SEEN199_RS28315 or WP_000425484.1

15. Malonyl Coenzyme A-Acp Transacylase, EC 2.3.1.85
   acyl carrier protein + Malonyl-CoA <-> CoA + Malonyl-[acyl-carrier protein]  (cytosol)
   Genes: SEEN199_RS43810 or WP_000191342.1
   MetaNetX MNXR35619

16. (3S)-3-Hydroxyacyl-CoA:NAD+ oxidoreductase
   (S)-3-Hydroxyacyl-CoA + NAD+ <-> 3-Oxoacyl-CoA + H+ + NADH  (cytosol)
   Genes: SEEN199_RS24240 or SEEN199_RS30685

17. Palmitoyl Coenzyme A Hydrolase, EC 3.1.2.2
   clupanodonyl CoA + H2O -> clupanodonic acid + CoA + H+  (cytosol)
   Genes: WP_000425484.1 or SEEN199_RS28315

18. Palmitoyl Coenzyme A Hydrolase, EC 3.1.2.2
   11Z,14Z,17Z-Eicosatrienoyl Coenzyme A + H2O -> 11,14,17-Eicosatrienoic acid + CoA + H+  (cytosol)
   Genes: SEEN199_RS28315 or WP_000425484.1

19. Palmitoyl Coenzyme A Hydrolase, EC 3.1.2.2
   adrenyl coenzyme A + H2O -> adrenic acid + CoA + H+  (cytosol)
   Genes: SEEN199_RS28315 or WP_000425484.1

20. Palmitoyl-CoA:retinol O-acyltransferase
   O2 + Palmitoyl-CoA (n-C16:0CoA) + All-trans-Retinol -> Retinyl Palmitate + CoA + H2O  (cytosol)
   Genes: WP_000086692.1 or WP_000582925.1 or SEEN199_RS30940

21. (5-Glutamyl)-Peptide:Amino-Acid 5-Glutamyltransferase Arachidonic Acid Metabolism, EC 3.4.19.14
   H2O + leukotriene C4(2-) <-> L-glutamate + Leukotriene D4  (cytosol)
   Genes: WP_001113049.1
   MetaNetX MNXR100134

Genes: SEEN199_RS30680, SEEN199_RS24245, WP_001248130.1, WP_000438783.1, WP_000665980.1, SEEN199_RS33660, WP_000815461.1, SEEN199_RS28585, SEEN199_RS43825, SEEN199_RS43805, SEEN199_RS28315, WP_000425484.1, SEEN199_RS44280, SEEN199_RS24240, SEEN199_RS30685, SEEN199_RS43810, WP_000191342.1, WP_000086692.1, WP_000582925.1, SEEN199_RS30940, WP_001113049.1